L-aspartate degradation II in an organism or community that the file does not name
Subsystem of filtered-Reactions.tbl (DriesClose/Validation-PaRMMoSaHN), a genome-scale metabolic model of an organism or community that the file does not name. It holds 7 reactions and 3 genes.

reaction | equation | compartment | EC | gene rule | PMID
L-Aspartate:2-oxoglutarate aminotransferase | 2-Oxoglutarate + L-Aspartate <=> L-Glutamate + Oxaloacetate | cytosol | 2.6.1.1 | MAHDIM_00625 or MAHDIM_01400 or MAHDIM_10410 | -
L-Phenylalanine:2-oxoglutarate aminotransferase | 2-Oxoglutarate + L-Phenylalanine <=> L-Glutamate + Phenylpyruvate | cytosol | 2.6.1.1, 2.6.1.57, 2.6.1.27 | MAHDIM_00625 or MAHDIM_01400 or MAHDIM_10410 | -
L-Tyrosine:2-oxoglutarate aminotransferase | 2-Oxoglutarate + L-Tyrosine <=> L-Glutamate + p-hydroxyphenylpyruvate | cytosol | 2.6.1.1 | MAHDIM_00625 or MAHDIM_01400 or MAHDIM_10410 | -
L-Cysteine:2-oxoglutarate aminotransferase | 2-Oxoglutarate + L-Cysteine <=> L-Glutamate + Mercaptopyruvate | cytosol | 2.6.1.1 | MAHDIM_00625 or MAHDIM_01400 or MAHDIM_10410 | -
L-Cysteate:2-oxoglutarate aminotransferase | 2-Oxoglutarate + L-Cysteate <=> L-Glutamate + 3-Sulfopyruvate | cytosol | 2.6.1.1 | MAHDIM_00625 or MAHDIM_01400 or MAHDIM_10410 | -
3-Sulfino-L-alanine:2-oxoglutarate aminotransferase | 2-Oxoglutarate + 3-Sulfinoalanine <=> L-Glutamate + 3-Sulfinopyruvate | cytosol | 2.6.1.1 | MAHDIM_00625 or MAHDIM_01400 or MAHDIM_10410 | -
L-erythro-4-Hydroxyglutamate:2-oxoglutarate aminotransferase | 2-Oxoglutarate + (2S,4R)-2-amino-4-hydroxypentanedioate <=> L-Glutamate + (2R)-2-hydroxy-4-oxopentanedioate | cytosol | 2.6.1.1 | MAHDIM_00625 or MAHDIM_01400 or MAHDIM_10410 | -